Generic genome-scale metabolic model of Homo sapiens (QuantitativeBiology/ai-hackathon-humangem): Beta oxidation of poly-unsaturated fatty acids (mitochondrial)
Organism: Homo sapiens
22 reactions and 8 genes.

1. acetyl-CoA C-acyltransferase (MAR01174), EC 2.3.1.16, 1.1.1.211
   3-oxo-10(R)-hydroxy-octadeca-(6E,8E,12Z)-trienoate + CoA -> 8(R)-hydroxy-hexadeca-(4E,6E,10Z)-trienoate + acetyl-CoA  (mitochondria)
   Genes: HADHA and HADHB and ACAA2
   Evidence: PMID 11356170

2. acyl-CoA oxidase (8(R)-hydroxy-hexadeca-(4E,6E,10Z)-trienoate) (MAR01175), EC 1.3.3.6
   8(R)-hydroxy-hexadeca-(4E,6E,10Z)-trienoate + O2 -> 8(R)-hydroxy-hexadeca-(2E,4E,6E,10Z)-tetraenoate + H2O2  (mitochondria)
   Genes: ACOX3 or ACOX1
   Evidence: PMID 11356170

3. 2,4-dienoyl-CoA reductase (8(R)-hydroxy-hexadeca-(2E,4E,6E,10Z)-tetraenoate) (MAR01176), EC 1.3.1.34
   8(R)-hydroxy-hexadeca-(2E,4E,6E,10Z)-tetraenoate + H+ + NADPH -> 8(R)-hydroxy-hexadeca-(2E,6E,10Z)-trienoate + NADP+  (mitochondria)
   Genes: DECR1
   Evidence: PMID 11356170

4. hydroxyacyl-CoA dehydrogenase trifunctional multienzyme complex (MAR01177), EC 4.2.1.17
   8(R)-hydroxy-hexadeca-(2E,6E,10Z)-trienoate + H2O -> 3(S),8(R)-dihydroxy-(6E,10Z)-hexadecadienoate  (mitochondria)
   Genes: HADHA
   Evidence: PMID 11356170

5. 3-hydroxyacyl-CoA dehydrogenase (3(S),8(R)-dihydroxy-(6E,10Z)-hexadecadienoate) (MAR01178), EC 1.1.1.35, 1.1.1.211
   3(S),8(R)-dihydroxy-(6E,10Z)-hexadecadienoate + NAD+ -> 3-oxo-8(R)-hydroxy-hexadeca-(6E,10Z)-dienoate + H+ + NADH  (mitochondria)
   Genes: HSD17B10 and HADHA and HADH
   Evidence: PMID 11356170

6. acetyl-CoA C-acyltransferase (3-oxo-8(R)-hydroxy-hexadeca-(6E,10Z)-dienoate) (MAR01179), EC 2.3.1.16, 1.1.1.211
   3-oxo-8(R)-hydroxy-hexadeca-(6E,10Z)-dienoate + CoA -> 6(R)-hydroxy-tetradeca-(4E,8Z)-dienoate + acetyl-CoA  (mitochondria)
   Genes: HADHA and HADHB and ACAA2
   Evidence: PMID 11356170

7. acyl-CoA oxidase (6(R)-hydroxy-tetradeca-(4E,8Z)-dienoate) (MAR01180), EC 1.3.3.6
   6(R)-hydroxy-tetradeca-(4E,8Z)-dienoate + O2 -> 6(R)-hydroxy-tetradeca-(2E,4E,8Z)-trienoate + H2O2  (mitochondria)
   Genes: ACOX3 or ACOX1
   Evidence: PMID 11356170
   MetaNetX MNXR206695

8. 2,4-dienoyl-CoA reductase (6(R)-hydroxy-tetradeca-(2E,4E,8Z)-trienoate) (MAR01181), EC 1.3.1.34
   6(R)-hydroxy-tetradeca-(2E,4E,8Z)-trienoate + H+ + NADPH <-> 6(R)-hydroxy-tetradeca-(2E,8Z)-dienoate + NADP+  (mitochondria)
   Genes: DECR1
   Evidence: PMID 11356170
   MetaNetX MNXR206698

9. hydroxyacyl-CoA dehydrogenase trifunctional multienzyme complex (MAR01182), EC 4.2.1.17
   6(R)-hydroxy-tetradeca-(2E,8Z)-dienoate + H2O -> 3(S),6(R)-dihydroxy-tetradec-(8Z)-enoate  (mitochondria)
   Genes: HADHA
   Evidence: PMID 11356170
   MetaNetX MNXR206696

10. 3-hydroxyacyl-CoA dehydrogenase (3(S),6(R)-dihydroxy-tetradec-(8Z)-enoate) (MAR01183), EC 1.1.1.35, 1.1.1.211
   3(S),6(R)-dihydroxy-tetradec-(8Z)-enoate + NAD+ -> 3-oxo-6(R)-hydroxy-tetradec-8-cis-enoate + H+ + NADH  (mitochondria)
   Genes: HSD17B10 and HADHA and HADH
   Evidence: PMID 11356170

11. acetyl-CoA C-acyltransferase (3-oxo-6(R)-hydroxy-tetradec-8-cis-enoate) (MAR01184), EC 2.3.1.16, 1.1.1.211
   3-oxo-6(R)-hydroxy-tetradec-8-cis-enoate + CoA -> 4(R)-hydroxy-dodec-(6Z)-enoate + acetyl-CoA  (mitochondria)
   Genes: HADHA and HADHB and ACAA2
   Evidence: PMID 11356170

12. acetyl-CoA C-acyltransferase (3-oxo-8(S)-hydroxy-hexadeca-(6E,10Z)-dienoate) (MAR01221), EC 2.3.1.16, 1.1.1.211
   3-oxo-8(S)-hydroxy-hexadeca-(6E,10Z)-dienoate + CoA <-> 6(S)-hydroxy-tetradeca-(4E,8Z)-dienoate + acetyl-CoA  (mitochondria)
   Genes: HADHA and HADHB and ACAA2
   Evidence: PMID 11356170

13. acyl-CoA oxidase (6(S)-hydroxy-tetradeca-(4E,8Z)-dienoate) (MAR01223), EC 1.3.3.6
   6(S)-hydroxy-tetradeca-(4E,8Z)-dienoate + O2 -> 6(S)-hydroxy-tetradeca-(2E,4E,8Z)-trienoate + H2O2  (mitochondria)
   Genes: ACOX3 or ACOX1
   Evidence: PMID 11356170
   MetaNetX MNXR206701

14. 2,4-dienoyl-CoA reductase (6(S)-hydroxy-tetradeca-(2E,4E,8Z)-trienoate) (MAR01222), EC 1.3.1.34
   6(S)-hydroxy-tetradeca-(2E,4E,8Z)-trienoate + H+ + NADPH <-> 6(S)-hydroxy-tetradeca-(2E,8Z)-dienoate + NADP+  (mitochondria)
   Genes: DECR1
   Evidence: PMID 11356170
   MetaNetX MNXR206706

15. hydroxyacyl-CoA dehydrogenase trifunctional multienzyme complex (MAR01224), EC 4.2.1.17
   6(S)-hydroxy-tetradeca-(2E,8Z)-dienoate + H2O -> 3(S),6(S)-dihydroxy-tetradec-(8Z)-enoate  (mitochondria)
   Genes: HADHA
   Evidence: PMID 11356170
   MetaNetX MNXR206704

16. 3-hydroxyacyl-CoA dehydrogenase (3(S),6(S)-dihydroxy-tetradec-(8Z)-enoate) (MAR01225), EC 1.1.1.35, 1.1.1.211
   3(S),6(S)-dihydroxy-tetradec-(8Z)-enoate + NAD+ -> 3-oxo-6(S)-hydroxy-tetradec-(8Z)-enoate + H+ + NADH  (mitochondria)
   Genes: HSD17B10 and HADHA and HADH
   Evidence: PMID 11356170

17. acetyl-CoA C-acyltransferase (3-oxo-6(S)-hydroxy-tetradec-(8Z)-enoate) (MAR01226), EC 2.3.1.16, 1.1.1.211
   3-oxo-6(S)-hydroxy-tetradec-(8Z)-enoate + CoA -> 4(S)-hydroxy-dodec-(6Z)-enoate + acetyl-CoA  (mitochondria)
   Genes: HADHA and HADHB and ACAA2
   Evidence: PMID 11356170

18. acetyl-CoA C-acyltransferase (MAR01216), EC 2.3.1.16, 1.1.1.211
   3-oxo-10(S)-hydroxy-octadeca-(6E,8E,12Z)-trienoate + CoA -> 8(S)-hydroxy-hexadeca-(4E,6E,10Z)-trienoate + acetyl-CoA  (mitochondria)
   Genes: HADHA and HADHB and ACAA2
   Evidence: PMID 11356170

19. acyl-CoA oxidase (8(S)-hydroxy-hexadeca-(4E,6E,10Z)-trienoate) (MAR01217), EC 1.3.3.6
   8(S)-hydroxy-hexadeca-(4E,6E,10Z)-trienoate + O2 -> 8(S)-hydroxy-hexadeca-(2E,4E,6E,10Z)-tetraenoate + H2O2  (mitochondria)
   Genes: ACOX3 or ACOX1
   Evidence: PMID 11356170
   MetaNetX MNXR206691

20. 2,4-dienoyl-CoA reductase (8(S)-hydroxy-hexadeca-(2E,4E,6E,10Z)-tetraenoate) (MAR01218), EC 1.3.1.34
   8(S)-hydroxy-hexadeca-(2E,4E,6E,10Z)-tetraenoate + H+ + NADPH -> 8(S)-hydroxy-hexadeca-(2E,6E,10Z)-trienoate + NADP+  (mitochondria)
   Genes: DECR1
   Evidence: PMID 11356170
   MetaNetX MNXR206697

21. hydroxyacyl-CoA dehydrogenase trifunctional multienzyme complex (MAR01219), EC 4.2.1.17
   3(S),8(S)-dihydroxy-(6E,10Z)-hexadecadienoate <-> 8(S)-hydroxy-hexadeca-(2E,6E,10Z)-trienoate + H2O  (mitochondria)
   Genes: HADHA
   Evidence: PMID 11356170
   MetaNetX MNXR206692

22. 3-hydroxyacyl-CoA dehydrogenase (3(S),8(S)-dihydroxy-(6E,10Z)-hexadecadienoate) (MAR01220), EC 1.1.1.35, 1.1.1.211
   3(S),8(S)-dihydroxy-(6E,10Z)-hexadecadienoate + NAD+ <-> 3-oxo-8(S)-hydroxy-hexadeca-(6E,10Z)-dienoate + H+ + NADH  (mitochondria)
   Genes: HSD17B10 and HADHA and HADH
   Evidence: PMID 11356170